One subsystem of 1496.6058.PATRIC.KEGGprot.bhi (csbl/cdifficile_diet_interactions), a genome-scale metabolic model of an organism or community that the file does not name: 7 reactions and 4 genes.
The model file names no subsystems; reactions are grouped by the subsystem or pathway that their identifiers have in BiGG, VMH, KEGG or MetaCyc, so a group may be only a fragment of its pathway.
The model names genes by KEGG entries, such as pla:Plav_2252. These are probably homologs, not this organism's own genes.

reaction | equation | compartment | EC | gene rule | PMID
4-carboxymethylenebut-2-en-4-olide lactonohydrolase | trans-4-Carboxymethylenebut-2-en-4-olide + H2O <-> Maleylacetate + H+ | cytosol | 3.1.1.45 | pla:Plav_2252 or mgy:MGMSRv2__3679 | -
4-Carboxymethylenebut-2-en-4-olide lactonohydrolase | 4-Carboxymethylenebut-2-en-4-olide + H2O <-> H+ + Maleylacetate | cytosol | 3.1.1.45 | pla:Plav_2252 or mgy:MGMSRv2__3679 | -
4-carboxymethylenebut-2-en-4-olide lactonohydrolase | 2,5-Dichloro-carboxymethylenebut-2-en-4-olide + H2O -> 2,5-Dichloro-4-oxohex-2-enedioate + H+ | cytosol | 3.1.1.45 | pla:Plav_2252 or mgy:MGMSRv2__3679 | -
2,3,5-trichlorodienelactone lactonohydrolase | 2,3,5-Trichlorodienelactone + H2O -> 2,3,5-Trichloromaleylacetate + H+ | cytosol | 3.1.1.45 | pla:Plav_2252 or mgy:MGMSRv2__3679 | -
rxn03691 | 3-Chloro-cis,cis-muconate + H+ <-> Cl- + Protoanemonin + CO2 | cytosol | 5.5.1.1 | pdx:Psed_0821 | -
Chloroacetic acid halidohydrolase | H2O + Chloroacetic acid <-> H+ + Cl- + Glycolate | cytosol | 3.8.1.2, 3.8.1.3 | cdf:CD630_17350 | -
Protoanemonin lactonohydrolase | Protoanemonin + H2O <-> cis-Acetylacrylate + H+ | cytosol | 3.1.1.45 | pla:Plav_2252 or mgy:MGMSRv2__3679 | -

Subsystem: Chlorocyclohexane and chlorobenzene degradation